Pathway: Porphyrin metabolism - Ruegeria sp. YS9
KEGG pathway ruy00860
Organism: Ruegeria sp. YS9 (Prokaryotes > Bacteria > Alphaproteobacteria > Ruegeria)
Projected from a reference pathway through KEGG orthologs, so not all of it need apply to this organism.
Only part of this genome's gene assignments is listed here.
Class: Metabolism > Metabolism of cofactors and vitamins

Cobalamin biosynthesis, cobyrinate a,c-diamide => cobalamin (module M00122, complete in this genome)
1. Cob(II)yrinate a,c diamide => Adenosyl cobyrinate a,c diamide. 2 ATP + 2 Cob(II)yrinate a,c diamide + [Reduced NADPH---hemoprotein reductase] <=> 2 Triphosphate + 2 Adenosyl cobyrinate a,c diamide + [Oxidized NADPH---hemoprotein reductase] (R12184, EC 2.5.1.17). Catalysed by cob(I)alamin adenosyltransferase: cobO (NOR97_14900).
2. Adenosyl cobyrinate a,c diamide => Adenosyl cobyrinate hexaamide. Reaction R05225.
3. Adenosyl cobyrinate hexaamide => Adenosyl cobinamide. ATP + Adenosyl cobyrinate hexaamide + (R)-1-Aminopropan-2-ol <=> ADP + Orthophosphate + Adenosyl cobinamide (R07302, EC 6.3.1.10). Catalysed by cobalamin biosynthesis protein CobC: cobD (NOR97_02495); adenosylcobinamide-phosphate synthase: cbiB (NOR97_02490).
4. Adenosyl cobinamide => Adenosyl cobinamide phosphate. Adenosyl cobinamide + ATP <=> Adenosyl cobinamide phosphate + ADP (R05221, EC 2.7.1.156). Catalysed by adenosylcobinamide kinase / adenosylcobinamide-phosphate guanylyltransferase: cobU (NOR97_01245). Alternatively: Adenosyl cobinamide + GTP <=> Adenosyl cobinamide phosphate + GDP (R06558, EC 2.7.1.156). Catalysed by adenosylcobinamide kinase / adenosylcobinamide-phosphate guanylyltransferase: cobU.
- Alternative to steps 3-4: Adenosyl cobyrinate hexaamide => Adenosyl cobinamide phosphate. Adenosyl cobyrinate hexaamide + D-1-Aminopropan-2-ol O-phosphate + ATP <=> Adenosyl cobinamide phosphate + ADP + Orthophosphate (R06529, EC 6.3.1.10). Catalysed by cobalamin biosynthesis protein CobC: cobD; adenosylcobinamide-phosphate synthase: cbiB.
5. Adenosyl cobinamide phosphate => Adenosine-GDP-cobinamide. Adenosyl cobinamide phosphate + GTP <=> Adenosine-GDP-cobinamide + Diphosphate (R05222, EC 2.7.7.62). Catalysed by adenosylcobinamide kinase / adenosylcobinamide-phosphate guanylyltransferase: cobU.
6. New starting compound: Dimethylbenzimidazole => N1-(5-Phospho-alpha-D-ribosyl)-5,6-dimethylbenzimidazole. Nicotinate D-ribonucleotide + Dimethylbenzimidazole <=> Nicotinate + N1-(5-Phospho-alpha-D-ribosyl)-5,6-dimethylbenzimidazole + H+ (R04148, EC 2.4.2.21). Catalysed by nicotinate-nucleotide--dimethylbenzimidazole phosphoribosyltransferase: cobT (NOR97_05930).
7. N1-(5-Phospho-alpha-D-ribosyl)-5,6-dimethylbenzimidazole => alpha-Ribazole. Reaction R04594.
8. Adenosine-GDP-cobinamide + alpha-Ribazole => Cobamide coenzyme. Cobamide coenzyme + GMP <=> Adenosine-GDP-cobinamide + alpha-Ribazole (R05223, EC 2.7.8.26). Catalysed by adenosylcobinamide-GDP ribazoletransferase: cobS (NOR97_05925).

Heme biosynthesis, plants and bacteria, glutamate => heme (module M00121, partly present)
1. L-Glutamate => L-Glutamyl-tRNA(Glu). tRNA(Glu) + L-Glutamate + ATP <=> L-Glutamyl-tRNA(Glu) + Diphosphate + AMP (R05578, EC 6.1.1.17). Catalysed by glutamyl-tRNA synthetase: gltX (NOR97_01355), gltX (NOR97_08220).
2. L-Glutamyl-tRNA(Glu) => (S)-4-Amino-5-oxopentanoate. Reaction R04109.
3. (S)-4-Amino-5-oxopentanoate => 5-Aminolevulinate. Reaction R02272.
4. 5-Aminolevulinate => Porphobilinogen. 2 5-Aminolevulinate <=> Porphobilinogen + 2 H2O (R00036, EC 4.2.1.24). Catalysed by porphobilinogen synthase: hemB (NOR97_08455).
5. Porphobilinogen => Hydroxymethylbilane. 4 Porphobilinogen + H2O <=> Hydroxymethylbilane + 4 Ammonia (R00084, EC 2.5.1.61). Catalysed by hydroxymethylbilane synthase: hemC (NOR97_00410).
6. Hydroxymethylbilane => Uroporphyrinogen III. Reaction R03165.
7. Uroporphyrinogen III => Coproporphyrinogen III. Uroporphyrinogen III <=> Coproporphyrinogen III + 4 CO2 (R03197, EC 4.1.1.37). Catalysed by uroporphyrinogen decarboxylase: hemE (NOR97_00415).
8. Coproporphyrinogen III => Protoporphyrinogen IX. Coproporphyrinogen III + Oxygen <=> Protoporphyrinogen IX + 2 CO2 + 2 H2O (R03220, EC 1.3.3.3). Catalysed by coproporphyrinogen III oxidase: hemF (NOR97_02040). Alternatively: Coproporphyrinogen III + 2 S-Adenosyl-L-methionine <=> Protoporphyrinogen IX + 2 CO2 + 2 L-Methionine + 2 5'-Deoxyadenosine (R06895, EC 1.3.98.3). Catalysed by oxygen-independent coproporphyrinogen III oxidase: hemN (NOR97_13155).
9. Protoporphyrinogen IX => Protoporphyrin. Reaction R03222 or R09489 or R12605.
10. Protoporphyrin => Heme. Protoporphyrin + Fe2+ <=> Heme + 2 H+ (R00310, EC 4.98.1.1). Catalysed by protoporphyrin/coproporphyrin ferrochelatase: hemH (NOR97_16270).

Cobalamin biosynthesis, aerobic, uroporphyrinogen III => precorrin 2 => cobyrinate a,c-diamide (module M00925, partly present)
1. Uroporphyrinogen III => Precorrin 2. 2 S-Adenosyl-L-methionine + Uroporphyrinogen III <=> 2 S-Adenosyl-L-homocysteine + Precorrin 2 (R03194, EC 2.1.1.107). Catalysed by uroporphyrin-III C-methyltransferase: cobA (NOR97_04435), cobA (NOR97_17865).
2. Precorrin 2 => Precorrin 3A. Reaction R03948.
3. Precorrin 3A => Precorrin 3B. Reaction R05217.
4. Precorrin 3B => Precorrin 4. S-Adenosyl-L-methionine + Precorrin 3B <=> S-Adenosyl-L-homocysteine + Precorrin 4 (R05180, EC 2.1.1.131). Catalysed by precorrin-3B C17-methyltransferase / cobalt-factor III methyltransferase: cobJ (NOR97_04465).
5. Precorrin 4 => Precorrin 5. S-Adenosyl-L-methionine + Precorrin 4 <=> S-Adenosyl-L-homocysteine + Precorrin 5 (R05181, EC 2.1.1.133). Catalysed by precorrin-4/cobalt-precorrin-4 C11-methyltransferase: cobM (NOR97_04445).
6. Precorrin 5 => Precorrin 6X. Precorrin 6X + Acetate + S-Adenosyl-L-homocysteine <=> Precorrin 5 + S-Adenosyl-L-methionine + H2O (R05219, EC 2.1.1.152). Catalysed by precorrin-6A synthase: cobF (NOR97_04430).
7. Precorrin 6X => Precorrin 6Y. Reaction R05150.
8. Precorrin 6Y => Precorrin 8X. 2 S-Adenosyl-L-methionine + Precorrin 6Y <=> 2 S-Adenosyl-L-homocysteine + Precorrin 8X + CO2 (R05149, EC 2.1.1.132). Catalysed by precorrin-6B C5,15-methyltransferase / cobalt-precorrin-6B C5,C15-methyltransferase: cbiE (NOR97_04455).
9. Precorrin 8X => Hydrogenobyrinate. Reaction R05177.
10. Hydrogenobyrinate => Hydrogenobyrinate a,c diamide. Reaction R05224.
11. Hydrogenobyrinate a,c diamide => Cob(II)yrinate a,c diamide. Hydrogenobyrinate a,c diamide + Cobalt ion + ATP + H2O <=> Cob(II)yrinate a,c diamide + Orthophosphate + ADP + H+ (R05227, EC 6.6.1.2). Catalysed by cobaltochelatase CobN: cobN (NOR97_04485); cobaltochelatase CobS: cobS (NOR97_10615); cobaltochelatase CobT: cobT (NOR97_10620).

Further reactions
- Cobalt-factor III => Cobalt-precorrin 4. S-Adenosyl-L-methionine + Cobalt-factor III + Reduced acceptor <=> S-Adenosyl-L-homocysteine + Cobalt-precorrin 4 + Acceptor (R11580, EC 2.1.1.272). Catalysed by precorrin-3B C17-methyltransferase / cobalt-factor III methyltransferase: cobJ.
- Cobalt-precorrin 4 => Cobalt-precorrin 5A. Cobalt-precorrin 4 + S-Adenosyl-L-methionine <=> Cobalt-precorrin 5A + S-Adenosyl-L-homocysteine (R05810, EC 2.1.1.271). Catalysed by precorrin-4/cobalt-precorrin-4 C11-methyltransferase: cobM.
- Cobalt-dihydro-precorrin 6 => Cobalt-precorrin 7. Cobalt-dihydro-precorrin 6 + S-Adenosyl-L-methionine <=> Cobalt-precorrin 7 + S-Adenosyl-L-homocysteine + CO2 (R07774, EC 2.1.1.196). Catalysed by precorrin-6B C5,15-methyltransferase / cobalt-precorrin-6B C5,C15-methyltransferase: cbiE.
- Cobalt-precorrin 7 => Cobalt-precorrin 8. Cobalt-precorrin 7 + S-Adenosyl-L-methionine <=> Cobalt-precorrin 8 + S-Adenosyl-L-homocysteine (R07775, EC 2.1.1.289). Catalysed by precorrin-6B C5,15-methyltransferase / cobalt-precorrin-6B C5,C15-methyltransferase: cbiE.
- Coproporphyrin III => Fe-coproporphyrin III. Fe-coproporphyrin III + 2 H+ <=> Coproporphyrin III + Fe2+ (R11329, EC 4.99.1.9). Catalysed by protoporphyrin/coproporphyrin ferrochelatase: hemH.
- Glycine => 5-Aminolevulinate. Succinyl-CoA + Glycine <=> 5-Aminolevulinate + CoA + CO2 (R00830, EC 2.3.1.37). Catalysed by 5-aminolevulinate synthase: hemA (NOR97_04105), hemA (NOR97_09280), hemA (NOR97_17930).
- Cob(I)yrinate a,c diamide => Adenosyl cobyrinate a,c diamide. Cob(I)yrinate a,c diamide + ATP <=> Adenosyl cobyrinate a,c diamide + Triphosphate (R05220, EC 2.5.1.17). Catalysed by cob(I)alamin adenosyltransferase: cobO.
- Uroporphyrinogen I => Coproporphyrinogen I. Uroporphyrinogen I <=> Coproporphyrinogen I + 4 CO2 (R04972, EC 4.1.1.37). Catalysed by uroporphyrinogen decarboxylase: hemE.
- Heme => Heme O. Heme + H2O + trans,trans-Farnesyl diphosphate <=> Heme O + Diphosphate (R07411, EC 2.5.1.141). Catalysed by heme o synthase: cyoE (NOR97_03565).
- Cob(I)alamin => Cobamide coenzyme. ATP + Cob(I)alamin <=> Triphosphate + Cobamide coenzyme (R01492, EC 2.5.1.17). Catalysed by cob(I)alamin adenosyltransferase: cobO.
- Cobinamide => Adenosyl cobinamide. ATP + Cobinamide <=> Triphosphate + Adenosyl cobinamide (R07268, EC 2.5.1.17). Catalysed by cob(I)alamin adenosyltransferase: cobO.

Modules complete in this genome
- Cobalamin biosynthesis, cobyrinate a,c-diamide => cobalamin (M00122)
